One subsystem of Lreu_ca_gp_standardlized (Lactobacillus_reuteri_MM41A_GEM), a genome-scale metabolic model of Limosilactobacillus reuteri: 4 reactions and 2 genes.
The model file names no subsystems; reactions are grouped by the subsystem or pathway that their identifiers have in BiGG, VMH, KEGG or MetaCyc, so a group may be only a fragment of its pathway.

1. Hydroxymethylpyrimidine kinase (CTP)
   4-Amino-5-hydroxymethyl-2-methylpyrimidine + CTP => 4-Amino-2-methyl-5-phosphomethylpyrimidine + CDP + H+  (cytosol)
   Genes: G_MBLCLPDI_01139

2. Hydroxymethylpyrimidine kinase (UTP)
   4-Amino-5-hydroxymethyl-2-methylpyrimidine + UTP => 4-Amino-2-methyl-5-phosphomethylpyrimidine + H+ + UDP  (cytosol)
   Genes: G_MBLCLPDI_01139

3. Hydroxymethylpyrimidine kinase (GTP)
   4-Amino-5-hydroxymethyl-2-methylpyrimidine + GTP => 4-Amino-2-methyl-5-phosphomethylpyrimidine + GDP + H+  (cytosol)
   Genes: G_MBLCLPDI_01139

4. Phosphopantothenate-cysteine ligase, EC 6.3.2.5
   D-4'-Phosphopantothenate + CTP + L-Cysteine => N-((R)-4-Phosphopantothenoyl)-L-cysteine + CDP + H+ + Phosphate  (cytosol)
   Genes: G_MBLCLPDI_01306

Genes: G_MBLCLPDI_01139, G_MBLCLPDI_01306

Subsystem: Vitamins and Cofactor Biosynthesis